DNA replication - Gordonia sp. 135
KEGG pathway god03030
Organism: Gordonia sp. 135 (Prokaryotes > Bacteria > Actinomycetota > Gordonia)
Genes are placed on KEGG's reference pathway by orthology. The organism may not use every step.
Only part of this genome's gene assignments is listed here.
Class: Genetic Information Processing > Replication and repair

A complex network of interacting proteins and enzymes is required for DNA replication. Generally, DNA replication follows a multistep enzymatic pathway. At the DNA replication fork, a DNA helicase (DnaB or MCM complex) precedes the DNA synthetic machinery and unwinds the duplex parental DNA in cooperation with the SSB or RPA. On the leading strand, replication occurs continuously in a 5 to 3 direction, whereas on the lagging strand, DNA replication occurs discontinuously by synthesis and joining of short Okazaki fragments. In prokaryotes, the leading strand replication apparatus consists of a DNA polymerase (pol III core), a sliding clamp (beta), and a clamp loader (gamma delta complex). The DNA primase (DnaG) is needed to form RNA primers. Normally, during replication of the lagging-strand DNA template, an RNA primer is removed either by an RNase H or by the 5 to 3 exonuclease activity of DNA pol I, and the DNA ligase joins the Okazaki fragments. In eukaryotes, three DNA polymerases (alpha, delta, and epsilon) have been identified. DNA primase forms a permanent complex with DNA polymerase alpha. PCNA and RFC function as a clamp and a clamp loader. FEN 1 and RNase H1 remove the RNA from the Okazaki fragments and DNA ligase I joins the DNA.

Genes
* ligA (GKZ92_15835): NAD-dependent DNA ligase LigA [K01972; EC 6.5.1.2]
* dnaB (GKZ92_22150): replicative DNA helicase [K02314; EC 5.6.2.3]
* GKZ92_15150: DNA primase [K02316; EC 2.7.7.101]
* polA (GKZ92_09760): DNA polymerase I [K02335; EC 2.7.7.7]
* dnaE (GKZ92_14370): DNA polymerase III subunit alpha [K02337; EC 2.7.7.7]
* GKZ92_00010: DNA polymerase III subunit beta [K02338; EC 2.7.7.7]
* GKZ92_15490: DNA polymerase III subunit delta [K02340; EC 2.7.7.7]
* GKZ92_02435: DNA polymerase III subunit delta' [K02341; EC 2.7.7.7]
* GKZ92_14660: DEDD exonuclease domain-containing protein [K02342; EC 2.7.7.7]
* GKZ92_01910: DNA polymerase III subunit gamma and tau [K02343; EC 2.7.7.7]
* GKZ92_14100: single-stranded DNA-binding protein [K03111]
* ssb (GKZ92_22170): single-stranded DNA-binding protein [K03111]
* rnhA (GKZ92_21745): ribonuclease HI [K03469; EC 3.1.26.4]
* GKZ92_13680: ribonuclease HII [K03470; EC 3.1.26.4]
